NAD metabolism in Aeromonas hydrophila 259
Subsystem of AGORA2 Aeromonas hydrophila 259, a genome-scale metabolic model of Aeromonas hydrophila 259, version 2.01. It holds 21 reactions and 29 genes.

1. L-aspartate oxidase, EC 1.4.3.16
   L-aspartate + H2O + O2 => Hydrogen peroxide + Ammonium + Oxaloacetate  (cytosol)
   Genes: WP_017785651.1 or F882_RS0117185
   MetaNetX MNXR81763

2. L-aspartate oxidase, EC 1.4.3.16
   L-aspartate + Fumarate => H+ + Iminoaspartate + Succinate  (cytosol)

3. quinolinate synthase, EC 4.1.99.-
   Dihydroxyacetone phosphate + Iminoaspartate => 2 H2O + phosphate + quinolinate(2-)  (cytosol)
   Genes: 1268079.3.3851.peg
   MetaNetX MNXR84092

4. Nicotinate-Nucleotide Diphosphorylase (Carboxylating), EC 2.4.2.19
   2 H+ + 5-Phospho-alpha-D-ribose 1-diphosphate + quinolinate(2-) => CO2 + Nicotinate D-ribonucleotide + Diphosphate  (cytosol)
   Genes: 1268079.3.2104.peg
   Rhea 12736; KEGG R03348; MetaNetX MNXR101980

5. Nicotinate-Nucleotide Adenylyltransferase, EC 2.7.7.1, 2.7.7.18
   ATP + H+ + Nicotinate D-ribonucleotide => Deamino-NAD+ + Diphosphate  (cytosol)
   Genes: 1268079.3.1449_4.peg
   Rhea 22863; KEGG R03005; MetaNetX MNXR101978

6. NAD synthase (nh3), EC 6.3.1.5, 6.3.5.1
   ATP + Deamino-NAD+ + Ammonium => AMP + H+ + NAD+ + Diphosphate  (cytosol)
   Genes: 1268079.3.3261.peg
   Rhea 21191; KEGG R00189; MetaNetX MNXR101897

7. NAD Synthase (Glutamine-Hydrolysing), EC 6.3.5.1
   ATP + Deamino-NAD+ + L-glutamine + H2O => AMP + L-glutamate + H+ + NAD+ + Diphosphate  (cytosol)
   Genes: F882_RS0116625 or WP_026141583.1
   Rhea 24387; KEGG R00257; MetaNetX MNXR97678

8. Nicotinate-nucleotide dimethylbenzimidazole phosphoribosyltransferase, EC 2.4.2.21
   5,6-Dimethylbenzimidazole + Nicotinate D-ribonucleotide => N1-(5-Phospho-alpha-D-ribosyl)-5,6-dimethylbenzimidazole + H+ + Nicotinate  (cytosol)
   MetaNetX MNXR3837

9. NAPRTase, EC 2.4.2.11
   H+ + Nicotinate + 5-Phospho-alpha-D-ribose 1-diphosphate => Nicotinate D-ribonucleotide + Diphosphate  (cytosol)
   Genes: WP_017781287.1 or F882_RS0104170
   MetaNetX MNXR101910

10. Nicotinate D-Ribonucleotide Phosphohydrolase, EC 3.1.3.-, 3.1.3.5
   H2O + Nicotinate D-ribonucleotide => Nicotinate D-ribonucleoside + phosphate  (cytosol)
   Genes: F882_RS0105415 or F882_RS0115615 or F882_RS0111755
   Rhea 30938; KEGG R03346; MetaNetX MNXR102027

11. nucleotide phosphatase, EC 2.4.2.1
   H+ + Nicotinate + alpha-D-Ribose 1-phosphate <=> Nicotinate D-ribonucleoside + phosphate  (cytosol)
   Genes: (F882_RS0109150 or F882_RS0100280 or F882_RS0104155) or (WP_005303072.1 or WP_005305092.1)
   MetaNetX MNXR3856

12. L-aspartate oxidase, EC 1.4.3.16
   L-aspartate + O2 => Hydrogen peroxide + H+ + Iminoaspartate  (cytosol)
   Genes: 1268079.3.3364.peg
   MetaNetX MNXR81767

13. Aldehyde:Oxygen Oxidoreductase, EC 1.2.3.1
   1-methylnicotinamide + H2O + O2 => N1-Methyl-4-Pyridone-5-Carboxamide + Hydrogen peroxide + H+  (cytosol)
   Genes: WP_026141612.1
   KEGG R04085

14. Aldehyde:Oxygen Oxidoreductase, EC 1.2.3.1
   1-methylnicotinamide + H2O + O2 => N1-Methyl-2-Pyridone-5-Carboxamide + Hydrogen peroxide + H+  (cytosol)
   Genes: WP_026141612.1
   KEGG R08408

15. NAD Kinase, EC 2.7.1.23
   ATP + NAD+ => ADP + H+ + NADP+  (cytosol)
   Genes: F882_RS0109300
   Rhea 18632; KEGG R00104; MetaNetX MNXR101882

16. NAD kinase (dTTP), EC 2.7.1.23
   dTTP + NAD+ => dTDP + H+ + NADP+  (cytosol)
   Genes: F882_RS0109300
   MetaNetX MNXR94325

17. nicotinamide-nucleotide adenylyltransferase, EC 2.7.7.1, 2.7.7.18
   ATP + H+ + NMN => NAD+ + Diphosphate  (cytosol)
   Genes: WP_017784337.1 or F882_RS0107425
   Rhea 21363; KEGG R00137; MetaNetX MNXR95841

18. NMN phosphatase, EC 3.1.3.2
   ADP + H+ + NMN => ATP + N-Ribosylnicotinamide  (cytosol)
   Genes: F882_RS0116545
   MetaNetX MNXR4644

19. Purine-Nucleoside Phosphorylase, EC 2.4.2.-, 2.4.2.1
   phosphate + N-Ribosylnicotinamide <=> H+ + Nicotinamide + alpha-D-Ribose 1-phosphate  (cytosol)
   Genes: (F882_RS0109150 or F882_RS0100280 or F882_RS0104155) or F882_RS0111690 or (WP_005305092.1 or WP_005303072.1)
   KEGG R02294; MetaNetX MNXR103048

20. nicotinamidase, EC 3.5.1.19
   H2O + Nicotinamide => Nicotinate + Ammonium  (cytosol)
   Genes: F882_RS0104165
   MetaNetX MNXR83458

21. NAD(P) transhydrogenase (B-specific), EC 1.6.1.1
   NAD+ + NADPH <=> NADH + NADP+  (cytosol)
   Genes: F882_RS0103525 or (WP_005306445.1 or F882_RS0103520)
   MetaNetX MNXR3771